Pathway: Biosynthesis of secondary metabolites - Shinella sp. XGS7 (part 2 of 2)
KEGG pathway shin01110
Organism: Shinella sp. XGS7 (Prokaryotes > Bacteria > Alphaproteobacteria > Shinella)
Projected from a reference pathway through KEGG orthologs, so not all of it need apply to this organism.
Only part of this genome's gene assignments is listed here.

[Further reactions]
* L-Methionine <=> S-Adenosyl-L-methionine. Orthophosphate + Diphosphate + S-Adenosyl-L-methionine <=> ATP + L-Methionine + H2O (R00177, EC 2.5.1.6). Catalysed by S-adenosylmethionine synthetase: metK (LHJ69_08400).
* 3-Dehydroquinate <=> 3-Dehydroshikimate. 3-Dehydroquinate <=> 3-Dehydroshikimate + H2O (R03084, EC 4.2.1.10). Catalysed by 3-dehydroquinate dehydratase II: aroQ (LHJ69_09710).
* 3-Dehydroshikimate <=> Shikimate. Shikimate + NADP+ <=> 3-Dehydroshikimate + NADPH + H+ (R02413, EC 1.1.1.25). Catalysed by shikimate dehydrogenase: aroE (LHJ69_09730).
* 5-O-(1-Carboxyvinyl)-3-phosphoshikimate <=> Chorismate. 5-O-(1-Carboxyvinyl)-3-phosphoshikimate <=> Chorismate + Orthophosphate (R01714, EC 4.2.3.5). Catalysed by chorismate synthase: aroC (LHJ69_17215).
* Chorismate <=> Anthranilate. Chorismate + Ammonia <=> Anthranilate + Pyruvate + H2O (R00985, EC 4.1.3.27). Catalysed by anthranilate synthase component I: trpE (LHJ69_07455).
* Chorismate <=> Anthranilate. Chorismate + L-Glutamine <=> Anthranilate + Pyruvate + L-Glutamate (R00986, EC 4.1.3.27). Catalysed by anthranilate synthase component I: trpE.
* 1-(2-Carboxyphenylamino)-1-deoxy-D-ribulose 5-phosphate <=> Indoleglycerol phosphate. 1-(2-Carboxyphenylamino)-1-deoxy-D-ribulose 5-phosphate <=> Indoleglycerol phosphate + CO2 + H2O (R03508, EC 4.1.1.48). Catalysed by indole-3-glycerol phosphate synthase: trpC (LHJ69_07475).
* Indoleglycerol phosphate <=> L-Tryptophan. L-Serine + Indoleglycerol phosphate <=> L-Tryptophan + D-Glyceraldehyde 3-phosphate + H2O (R02722, EC 4.2.1.20). Catalysed by tryptophan synthase alpha chain: trpA.
* O-Phospho-L-homoserine <=> L-Threonine. O-Phospho-L-homoserine + H2O <=> L-Threonine + Orthophosphate (R01466, EC 4.2.3.1). Catalysed by threonine synthase: thrC (LHJ69_19030).
* Prephenate <=> L-Arogenate. Oxaloacetate + L-Arogenate <=> L-Aspartate + Prephenate (R01731, EC 2.6.1.57). Catalysed by aromatic-amino-acid transaminase: LHJ69_05535, LHJ69_17450.
* L-Arogenate <=> L-Phenylalanine. L-Arogenate <=> L-Phenylalanine + H2O + CO2 (R00691, EC 4.2.1.51). Catalysed by chorismate mutase / prephenate dehydratase: pheA.
* O-Acetyl-L-serine + Hydrogen sulfide <=> L-Cysteine. O-Acetyl-L-serine + Hydrogen sulfide <=> L-Cysteine + Acetate (R00897, EC 2.5.1.47). Catalysed by cysteine synthase: cysK (LHJ69_22790).
* L-Glutamate + L-Cysteine => gamma-L-Glutamyl-L-cysteine. ATP + L-Glutamate + L-Cysteine <=> ADP + Orthophosphate + gamma-L-Glutamyl-L-cysteine (R00894, EC 6.3.2.2). Catalysed by glutamate---cysteine ligase: gshA (LHJ69_03200), gshA (LHJ69_06455).
* L-Histidine => Hercynine. L-Histidine + 3 S-Adenosyl-L-methionine + H+ <=> Hercynine + 3 S-Adenosyl-L-homocysteine (R01169, EC 2.1.1.44). Catalysed by L-histidine Nalpha-methyltransferase: egtD (LHJ69_11140).
* trans,trans-Farnesyl diphosphate <=> di-trans,poly-cis-Undecaprenyl diphosphate. trans,trans-Farnesyl diphosphate + 8 Isopentenyl diphosphate <=> di-trans,poly-cis-Undecaprenyl diphosphate + 8 Diphosphate (R06447, EC 2.5.1.31). Catalysed by undecaprenyl diphosphate synthase: uppS (LHJ69_20445).
* trans,trans-Farnesyl diphosphate <=> all-trans-Octaprenyl diphosphate. trans,trans-Farnesyl diphosphate + 5 Isopentenyl diphosphate <=> all-trans-Octaprenyl diphosphate + 5 Diphosphate (R09248, EC 2.5.1.90). Catalysed by octaprenyl-diphosphate synthase: ispB (LHJ69_09555).
* Acyl-carrier protein + Malonyl-CoA <=> Malonyl-[acyl-carrier protein]. Malonyl-CoA + Acyl-carrier protein <=> CoA + Malonyl-[acyl-carrier protein] (R01626, EC 2.3.1.39). Catalysed by [acyl-carrier-protein] S-malonyltransferase: fabD (LHJ69_10265).
* Acetyl-CoA <=> Malonyl-CoA. ATP + Acetyl-CoA + HCO3- <=> ADP + Orthophosphate + Malonyl-CoA (R00742, EC 6.4.1.2). Catalysed by acetyl-CoA carboxylase carboxyl transferase subunit beta: accD (LHJ69_15785); acetyl-CoA carboxylase biotin carboxyl carrier protein: accB (LHJ69_09705).
* Propanoyl-CoA + Acetyl-CoA <=> 2-Methylacetoacetyl-CoA. Propanoyl-CoA + Acetyl-CoA <=> CoA + 2-Methylacetoacetyl-CoA (R00927, EC 2.3.1.16). Catalysed by acetyl-CoA acyltransferase: LHJ69_22910.
* Malonyl-CoA <=> Dodecanoyl-[acyl-carrier protein]. Malonyl-CoA + Acetyl-CoA <=> Dodecanoyl-[acyl-carrier protein] (R11671). Catalysed by 3-oxoacyl-[acyl-carrier protein] reductase: LHJ69_07970; enoyl-[acyl-carrier protein] reductase I: fabI (LHJ69_17785); [acyl-carrier-protein] S-malonyltransferase: fabD.
* Pyruvate <=> Phosphoenolpyruvate. ATP + Pyruvate <=> ADP + Phosphoenolpyruvate (R00200, EC 2.7.1.40). Catalysed by pyruvate kinase: pyk (LHJ69_08165).
* Pyruvate <=> Acetyl-CoA. Pyruvate + CoA + NAD+ <=> Acetyl-CoA + CO2 + NADH + H+ (R00209, EC 1.2.1.104). Catalysed by pyruvate dehydrogenase E1 component: aceE (LHJ69_10850); dihydrolipoyl dehydrogenase: lpdA; pyruvate dehydrogenase E2 component (dihydrolipoyllysine-residue acetyltransferase): aceF (LHJ69_10855).
* Sinapyl alcohol <=> Syringyl lignin (R03919, EC 1.11.1.21). Catalysed by catalase-peroxidase: katG (LHJ69_04790).
* L-Tyrosine <=> 3-(4-Hydroxyphenyl)pyruvate. L-Tyrosine + 2-Oxoglutarate <=> 3-(4-Hydroxyphenyl)pyruvate + L-Glutamate (R00734, EC 2.6.1.57, 2.6.1.9). Catalysed by histidinol-phosphate aminotransferase: LHJ69_23215, hisC; aromatic-amino-acid transaminase: LHJ69_05535, LHJ69_17450.
* Coniferyl alcohol <=> Guaiacyl lignin (R02596, EC 1.11.1.21). Catalysed by catalase-peroxidase: katG.
* 4-Coumaryl alcohol <=> p-Hydroxyphenyl lignin (R04007, EC 1.11.1.21). Catalysed by catalase-peroxidase: katG.
* Dimethylallyl diphosphate <=> tRNA containing 6-isopentenyladenosine. Dimethylallyl diphosphate + tRNA adenine <=> Diphosphate + tRNA containing 6-isopentenyladenosine (R01122, EC 2.5.1.75). Catalysed by tRNA dimethylallyltransferase: miaA (LHJ69_16305).
* Dimethylallyl diphosphate <=> 1-Hydroxy-2-methyl-2-butenyl 4-diphosphate. Dimethylallyl diphosphate + 2 Oxidized ferredoxin + H2O <=> 1-Hydroxy-2-methyl-2-butenyl 4-diphosphate + 2 Reduced ferredoxin + 2 H+ (R08210, EC 1.17.7.4). Catalysed by 4-hydroxy-3-methylbut-2-en-1-yl diphosphate reductase: ispH.
* L-Valine <=> 3-Methyl-2-oxobutanoic acid. L-Valine + Pyruvate <=> 3-Methyl-2-oxobutanoic acid + L-Alanine (R01215, EC 2.6.1.66). Catalysed by alanine-synthesizing transaminase: LHJ69_19040.
* 2-Oxoglutarate <=> Succinyl-CoA. 2-Oxoglutarate + CoA + NAD+ <=> Succinyl-CoA + CO2 + NADH + H+ (R08549, EC 1.2.1.105). Catalysed by dihydrolipoyl dehydrogenase: lpdA; 2-oxoglutarate dehydrogenase E2 component (dihydrolipoamide succinyltransferase): odhB (LHJ69_20630).
* L-Glutamate <=> L-Glutamyl 5-phosphate. ATP + L-Glutamate <=> ADP + L-Glutamyl 5-phosphate (R00239, EC 2.7.2.11). Catalysed by glutamate 5-kinase: proB (LHJ69_09575).
* L-Glutamate <=> N-Acetyl-L-glutamate. Acetyl-CoA + L-Glutamate <=> CoA + N-Acetyl-L-glutamate (R00259, EC 2.3.1.1). Catalysed by amino-acid N-acetyltransferase: argA (LHJ69_20205).
* N-Acetyl-L-glutamate <=> N-Acetyl-L-glutamate 5-phosphate. ATP + N-Acetyl-L-glutamate <=> ADP + N-Acetyl-L-glutamate 5-phosphate (R02649, EC 2.7.2.8). Catalysed by acetylglutamate kinase: argB (LHJ69_22240).
* Uroporphyrinogen I <=> Coproporphyrinogen I. Uroporphyrinogen I <=> Coproporphyrinogen I + 4 CO2 (R04972, EC 4.1.1.37). Catalysed by uroporphyrinogen decarboxylase: hemE.
* Heme <=> Heme O. Heme + H2O + trans,trans-Farnesyl diphosphate <=> Heme O + Diphosphate (R07411, EC 2.5.1.141). Catalysed by heme o synthase: cyoE (LHJ69_10025).
* L-Serine <=> Pyruvate. L-Serine <=> Pyruvate + Ammonia (R00220, EC 4.3.1.17, 4.3.1.19). Catalysed by L-serine dehydratase: LHJ69_17115; threonine dehydratase: ilvA (LHJ69_09280).
* L-Serine <=> O-Phospho-L-serine. O-Phospho-L-serine + H2O <=> L-Serine + Orthophosphate (R00582, EC 3.1.3.3). Catalysed by phosphoserine phosphatase: serB (LHJ69_19660).
* O-Phospho-L-serine <=> 3-Phosphonooxypyruvate. O-Phospho-L-serine + 2-Oxoglutarate <=> 3-Phosphonooxypyruvate + L-Glutamate (R04173, EC 2.6.1.52). Catalysed by phosphoserine aminotransferase: serC (LHJ69_18095).
* 2-(2'-Methylthio)ethylmalic acid <=> 3-(2'-Methylthio)ethylmalic acid (R08620, EC 4.2.1.170). Catalysed by 3-isopropylmalate/(R)-2-methylmalate dehydratase large subunit: leuC.
* 2-Oxo-5-methylthiopentanoic acid <=> Homomethionine. 2-Oxo-5-methylthiopentanoic acid + L-Amino acid <=> Homomethionine + 2-Oxo acid (R08622, EC 2.6.1.-). Catalysed by branched-chain amino acid aminotransferase: LHJ69_05265.
* L-Homocysteine <=> L-Methionine. 5-Methyltetrahydropteroyltri-L-glutamate + L-Homocysteine <=> Tetrahydropteroyltri-L-glutamate + L-Methionine (R04405, EC 2.1.1.14). Catalysed by 5-methyltetrahydropteroyltriglutamate--homocysteine methyltransferase: metE (LHJ69_16125).
* 2-Phospho-D-glycerate <=> Phosphoenolpyruvate. 2-Phospho-D-glycerate <=> Phosphoenolpyruvate + H2O (R00658, EC 4.2.1.11). Catalysed by enolase 1/2/3: eno (LHJ69_17600).
* 2-Phospho-D-glycerate <=> 3-Phospho-D-glycerate (R01518, EC 5.4.2.12). Catalysed by 2,3-bisphosphoglycerate-independent phosphoglycerate mutase: gpmI (LHJ69_02920).
* Ammonia <=> L-Glutamine. L-Glutamine + H2O <=> L-Glutamate + Ammonia (R00256, EC 6.3.5.5). Catalysed by carbamoyl-phosphate synthase large subunit: carB; carbamoyl-phosphate synthase small subunit: carA.
* L-Proline <=> (S)-1-Pyrroline-5-carboxylate. L-Proline + NAD+ <=> (S)-1-Pyrroline-5-carboxylate + NADH + H+ (R01248, EC 1.5.1.2). Catalysed by pyrroline-5-carboxylate reductase: proC (LHJ69_04600).
* L-Proline <=> (S)-1-Pyrroline-5-carboxylate. L-Proline + NADP+ <=> (S)-1-Pyrroline-5-carboxylate + NADPH + H+ (R01251, EC 1.5.1.2). Catalysed by pyrroline-5-carboxylate reductase: proC.
* ATP + Glycerol <=> ADP + sn-Glycerol 3-phosphate (R00847, EC 2.7.1.30). Catalysed by glycerol kinase: glpK (LHJ69_05985).
* CDP-diacylglycerol <=> Phosphatidylserine. CDP-diacylglycerol + L-Serine <=> CMP + Phosphatidylserine (R01800, EC 2.7.8.8). Catalysed by CDP-diacylglycerol---serine O-phosphatidyltransferase: pssA (LHJ69_06140), pssA (LHJ69_20805).
* Phosphatidylserine <=> Phosphatidylethanolamine. Phosphatidylserine <=> Phosphatidylethanolamine + CO2 (R02055, EC 4.1.1.65). Catalysed by phosphatidylserine decarboxylase: asd (LHJ69_00385), asd (LHJ69_03350).
* ADP <=> ATP. ATP + NDP <=> ADP + Nucleoside triphosphate (R00331, EC 2.7.4.6). Catalysed by nucleoside-diphosphate kinase: ndk (LHJ69_20575).
* N-Acetyl-L-glutamate 5-semialdehyde <=> N-Acetyl-L-glutamate 5-phosphate. N-Acetyl-L-glutamate 5-semialdehyde + Orthophosphate + NADP+ <=> N-Acetyl-L-glutamate 5-phosphate + NADPH + H+ (R03443, EC 1.2.1.38). Catalysed by N-acetyl-gamma-glutamyl-phosphate reductase: argC (LHJ69_04345).
* sn-Glycerol 3-phosphate <=> Glycerone phosphate. sn-Glycerol 3-phosphate + FAD <=> Glycerone phosphate + FADH2 (R00848, EC 1.1.5.3). Catalysed by glycerol-3-phosphate dehydrogenase: glpD (LHJ69_05995).
* D-Ribulose 5-phosphate <=> D-Xylulose 5-phosphate (R01529, EC 5.1.3.1). Catalysed by ribulose-phosphate 3-epimerase: rpe (LHJ69_07215).
* D-Fructose 6-phosphate <=> D-Fructose 1,6-bisphosphate. ATP + D-Fructose 6-phosphate <=> ADP + D-Fructose 1,6-bisphosphate (R00756, EC 2.7.1.11). Catalysed by ATP-dependent phosphofructokinase / diphosphate-dependent phosphofructokinase: LHJ69_00730.
* D-Fructose 1,6-bisphosphate <=> Glycerone phosphate + D-Glyceraldehyde 3-phosphate (R01068, EC 4.1.2.13). Catalysed by fructose-bisphosphate aldolase, class II: fba (LHJ69_08190).
* D-Glyceraldehyde 3-phosphate <=> Glycerone phosphate (R01015, EC 5.3.1.1). Catalysed by triosephosphate isomerase (TIM): tpiA (LHJ69_17375).
* D-Glyceraldehyde 3-phosphate <=> 3-Phospho-D-glyceroyl phosphate. D-Glyceraldehyde 3-phosphate + Orthophosphate + NAD+ <=> 3-Phospho-D-glyceroyl phosphate + NADH + H+ (R01061, EC 1.2.1.12). Catalysed by glyceraldehyde 3-phosphate dehydrogenase (phosphorylating): gap (LHJ69_02075).
* D-Ribose 5-phosphate <=> 5-Phospho-alpha-D-ribose 1-diphosphate. ATP + D-Ribose 5-phosphate <=> AMP + 5-Phospho-alpha-D-ribose 1-diphosphate (R01049, EC 2.7.6.1). Catalysed by ribose-phosphate pyrophosphokinase: LHJ69_23130.
* D-Ribose 5-phosphate <=> D-Ribulose 5-phosphate (R01056, EC 5.3.1.6). Catalysed by ribose 5-phosphate isomerase A: rpiA (LHJ69_14740).
* D-Glyceraldehyde 3-phosphate + Sedoheptulose 7-phosphate <=> D-Erythrose 4-phosphate + D-Fructose 6-phosphate. Sedoheptulose 7-phosphate + D-Glyceraldehyde 3-phosphate <=> D-Erythrose 4-phosphate + D-Fructose 6-phosphate (R08575, EC 2.2.1.2). Catalysed by transaldolase: tal (LHJ69_09490).
* D-Fructose 6-phosphate <=> D-Fructose 1,6-bisphosphate. Diphosphate + D-Fructose 6-phosphate <=> Orthophosphate + D-Fructose 1,6-bisphosphate (R00764, EC 2.7.1.90). Catalysed by ATP-dependent phosphofructokinase / diphosphate-dependent phosphofructokinase: LHJ69_00730.
* 2-Oxoadipate <=> Glutaryl-CoA. 2-Oxoadipate + CoA + NAD+ <=> Glutaryl-CoA + CO2 + NADH + H+ (R01933, EC 1.2.1.-). Catalysed by dihydrolipoyl dehydrogenase: lpdA; 2-oxoglutarate dehydrogenase E2 component (dihydrolipoamide succinyltransferase): odhB.
* Indole <=> L-Tryptophan. L-Serine + Indole <=> L-Tryptophan + H2O (R00674, EC 4.2.1.20). Catalysed by tryptophan synthase alpha chain: trpA.
* S-Adenosyl-L-methionine <=> S-Adenosylmethioninamine. S-Adenosyl-L-methionine + H+ <=> S-Adenosylmethioninamine + CO2 (R00178, EC 4.1.1.50). Catalysed by S-adenosylmethionine decarboxylase: speD (LHJ69_19015).
* L-Arginine <=> Urea + L-Ornithine. L-Arginine + H2O <=> L-Ornithine + Urea (R00551, EC 3.5.3.1). Catalysed by arginase: rocF (LHJ69_21210).
* alpha-D-Glucose 6-phosphate <=> beta-D-Glucose 6-phosphate (R02739, EC 5.3.1.9). Catalysed by glucose-6-phosphate isomerase: pgi (LHJ69_09495).
* beta-D-Glucose 6-phosphate <=> D-Glucono-1,5-lactone 6-phosphate. beta-D-Glucose 6-phosphate + NADP+ <=> D-Glucono-1,5-lactone 6-phosphate + NADPH + H+ (R02736, EC 1.1.1.363, 1.1.1.49). Catalysed by glucose-6-phosphate 1-dehydrogenase: zwf (LHJ69_09485).
* 6-Phospho-D-gluconate <=> D-Ribulose 5-phosphate. 6-Phospho-D-gluconate + NADP+ <=> D-Ribulose 5-phosphate + CO2 + NADPH + H+ (R01528, EC 1.1.1.44). Catalysed by 6-phosphogluconate dehydrogenase: gnd (LHJ69_09195).
* 6-Phospho-D-gluconate <=> D-Ribulose 5-phosphate. 6-Phospho-D-gluconate + NAD+ <=> D-Ribulose 5-phosphate + CO2 + NADH + H+ (R10221, EC 1.1.1.343). Catalysed by 6-phosphogluconate dehydrogenase: gnd.
* beta-D-Glucose 6-phosphate <=> D-Glucono-1,5-lactone 6-phosphate. beta-D-Glucose 6-phosphate + NAD+ <=> D-Glucono-1,5-lactone 6-phosphate + NADH + H+ (R10907, EC 1.1.1.363). Catalysed by glucose-6-phosphate 1-dehydrogenase: zwf.
* alpha-D-Glucose 6-phosphate <=> beta-D-Fructose 6-phosphate (R02740, EC 5.3.1.9). Catalysed by glucose-6-phosphate isomerase: pgi.
* alpha-D-Glucose 6-phosphate <=> D-Fructose 6-phosphate (R13199, EC 5.3.1.9). Catalysed by glucose-6-phosphate isomerase: pgi.
* D-Glucose 6-phosphate <=> D-Glucose. ATP + D-Glucose <=> ADP + D-Glucose 6-phosphate (R00299, EC 2.7.1.2). Catalysed by glucokinase: glk (LHJ69_06350), glk (LHJ69_17160).
* D-Glucose 6-phosphate <=> D-Fructose 6-phosphate (R00771, EC 5.3.1.9). Catalysed by glucose-6-phosphate isomerase: pgi.
* Succinate <=> Succinyl-CoA. ATP + Succinate + CoA <=> ADP + Orthophosphate + Succinyl-CoA (R00405, EC 6.2.1.5). Catalysed by succinyl-CoA synthetase alpha subunit: sucD (LHJ69_02820); succinyl-CoA synthetase beta subunit: sucC (LHJ69_02825).
* Succinate <=> Fumarate. Quinone + Succinate <=> Hydroquinone + Fumarate (R02164, EC 1.3.5.1). Catalysed by succinate dehydrogenase flavoprotein subunit: sdhA (LHJ69_15455); succinate dehydrogenase cytochrome b subunit: sdhC (LHJ69_15445); succinate dehydrogenase membrane anchor subunit: sdhD (LHJ69_15450).
* L-Threonine <=> Glycine. L-Threonine <=> Glycine + Acetaldehyde (R00751, EC 4.1.2.48). Catalysed by threonine aldolase: ltaE (LHJ69_07465).
* L-Threonine <=> 2-Oxobutanoate. L-Threonine <=> 2-Oxobutanoate + Ammonia (R00996, EC 4.3.1.19). Catalysed by threonine dehydratase: ilvA.
* Penicillin <=> Penicilloic acid. Penicillin + H2O <=> Penicilloic acid (R06363, EC 3.5.2.6). Catalysed by beta-lactamase class A: LHJ69_23990.
* Fe-coproporphyrin III <=> Coproporphyrin III. Fe-coproporphyrin III + 2 H+ <=> Coproporphyrin III + Fe2+ (R11329, EC 4.99.1.9). Catalysed by protoporphyrin/coproporphyrin ferrochelatase: hemH.
* AMP <=> ADP. ATP + AMP <=> 2 ADP (R00127, EC 2.7.4.3). Catalysed by adenylate kinase: adk (LHJ69_13175).
* IMP <=> 1-(5'-Phosphoribosyl)-5-formamido-4-imidazolecarboxamide. IMP + H2O <=> 1-(5'-Phosphoribosyl)-5-formamido-4-imidazolecarboxamide (R01127, EC 3.5.4.10). Catalysed by phosphoribosylaminoimidazolecarboxamide formyltransferase / IMP cyclohydrolase: purH (LHJ69_22485).
* IMP <=> Xanthosine 5'-phosphate. IMP + NAD+ + H2O <=> Xanthosine 5'-phosphate + NADH + H+ (R01130, EC 1.1.1.205). Catalysed by IMP dehydrogenase: guaB (LHJ69_13010).
* Xanthosine 5'-phosphate <=> Xanthosine. Xanthosine 5'-phosphate + H2O <=> Xanthosine + Orthophosphate (R02719, EC 3.1.3.5). Catalysed by 5'/3'-nucleotidase: surE (LHJ69_18505).
* Sulfate <=> Adenylyl sulfate. ATP + Sulfate <=> Diphosphate + Adenylyl sulfate (R00529, EC 2.7.7.4). Catalysed by bifunctional enzyme CysN/CysC: cysC (LHJ69_15080); sulfate adenylyltransferase subunit 2: cysD (LHJ69_10675).
* L-Asparagine <=> L-Aspartate. ATP + L-Aspartate + L-Glutamine + H2O <=> AMP + Diphosphate + L-Asparagine + L-Glutamate (R00578, EC 6.3.5.4). Catalysed by asparagine synthase (glutamine-hydrolysing): LHJ69_15260, LHJ69_15305.
* Ethanol <=> Acetaldehyde. Ethanol + NAD+ <=> Acetaldehyde + NADH + H+ (R00754, EC 1.1.1.1). Catalysed by S-(hydroxymethyl)glutathione dehydrogenase / alcohol dehydrogenase: LHJ69_21855; alcohol dehydrogenase, propanol-preferring: adhP (LHJ69_00770).
* 5-Phosphoribosylamine <=> 5-Phospho-alpha-D-ribose 1-diphosphate. 5-Phosphoribosylamine + Diphosphate + L-Glutamate <=> L-Glutamine + 5-Phospho-alpha-D-ribose 1-diphosphate + H2O (R01072, EC 2.4.2.14). Catalysed by amidophosphoribosyltransferase: purF (LHJ69_15805).
* L-Leucine <=> 4-Methyl-2-oxopentanoate. L-Leucine + 2-Oxoglutarate <=> 4-Methyl-2-oxopentanoate + L-Glutamate (R01090, EC 2.6.1.42). Catalysed by branched-chain amino acid aminotransferase: LHJ69_05265.
* beta-D-Glucose <=> beta-D-Glucose 6-phosphate. ATP + beta-D-Glucose <=> ADP + beta-D-Glucose 6-phosphate (R01600, EC 2.7.1.2). Catalysed by glucokinase: glk.
* Apo-[acyl-carrier protein] <=> Acyl-carrier protein. CoA + Apo-[acyl-carrier protein] <=> Adenosine 3',5'-bisphosphate + Acyl-carrier protein (R01625, EC 2.7.8.7). Catalysed by holo-[acyl-carrier protein] synthase: acpS (LHJ69_10345).
* alpha-D-Glucose <=> alpha-D-Glucose 6-phosphate. ATP + alpha-D-Glucose <=> ADP + alpha-D-Glucose 6-phosphate (R01786, EC 2.7.1.2). Catalysed by glucokinase: glk.
* N-Acetylornithine <=> N-Acetyl-L-glutamate 5-semialdehyde. N-Acetylornithine + 2-Oxoglutarate <=> N-Acetyl-L-glutamate 5-semialdehyde + L-Glutamate (R02283, EC 2.6.1.11). Catalysed by acetylornithine/N-succinyldiaminopimelate aminotransferase: LHJ69_18910.
* 5-Phosphoribosylamine <=> 5'-Phosphoribosylglycinamide. ATP + 5-Phosphoribosylamine + Glycine <=> ADP + Orthophosphate + 5'-Phosphoribosylglycinamide (R04144, EC 6.3.4.13). Catalysed by phosphoribosylamine---glycine ligase: purD (LHJ69_20030).
* 5'-Phosphoribosylglycinamide <=> 5'-Phosphoribosyl-N-formylglycinamide. 10-Formyltetrahydrofolate + 5'-Phosphoribosylglycinamide <=> Tetrahydrofolate + 5'-Phosphoribosyl-N-formylglycinamide (R04325, EC 2.1.2.2). Catalysed by phosphoribosylglycinamide formyltransferase 1: purN (LHJ69_14835).
* 5'-Phosphoribosyl-N-formylglycinamide <=> 2-(Formamido)-N1-(5'-phosphoribosyl)acetamidine. ATP + 5'-Phosphoribosyl-N-formylglycinamide + L-Glutamine + H2O <=> ADP + Orthophosphate + 2-(Formamido)-N1-(5'-phosphoribosyl)acetamidine + L-Glutamate (R04463, EC 6.3.5.3). Catalysed by phosphoribosylformylglycinamidine synthase: purL (LHJ69_15495).
* 2-(Formamido)-N1-(5'-phosphoribosyl)acetamidine <=> Aminoimidazole ribotide. ATP + 2-(Formamido)-N1-(5'-phosphoribosyl)acetamidine <=> ADP + Orthophosphate + Aminoimidazole ribotide (R04208, EC 6.3.3.1). Catalysed by phosphoribosylformylglycinamidine cyclo-ligase: LHJ69_20145.
* 5-Carboxyamino-1-(5-phospho-D-ribosyl)imidazole <=> 1-(5-Phospho-D-ribosyl)-5-amino-4-imidazolecarboxylate (R07405, EC 5.4.99.18). Catalysed by 5-(carboxyamino)imidazole ribonucleotide mutase: purE (LHJ69_08215).
* 1-(5'-Phosphoribosyl)-5-amino-4-(N-succinocarboxamide)-imidazole <=> 1-(5'-Phosphoribosyl)-5-amino-4-imidazolecarboxamide. 1-(5'-Phosphoribosyl)-5-amino-4-(N-succinocarboxamide)-imidazole <=> Fumarate + 1-(5'-Phosphoribosyl)-5-amino-4-imidazolecarboxamide (R04559, EC 4.3.2.2). Catalysed by adenylosuccinate lyase: purB (LHJ69_02300).
* 1-(5'-Phosphoribosyl)-5-amino-4-imidazolecarboxamide <=> 1-(5'-Phosphoribosyl)-5-formamido-4-imidazolecarboxamide. 10-Formyltetrahydrofolate + 1-(5'-Phosphoribosyl)-5-amino-4-imidazolecarboxamide <=> Tetrahydrofolate + 1-(5'-Phosphoribosyl)-5-formamido-4-imidazolecarboxamide (R04560, EC 2.1.2.3). Catalysed by phosphoribosylaminoimidazolecarboxamide formyltransferase / IMP cyclohydrolase: purH.
* 2-Octaprenyl-3-methyl-5-hydroxy-6-methoxy-1,4-benzoquinone <=> Ubiquinone-8. 2-Octaprenyl-3-methyl-5-hydroxy-6-methoxy-1,4-benzoquinone + S-Adenosyl-L-methionine <=> Ubiquinone-8 + S-Adenosyl-L-homocysteine (R05614, EC 2.1.1.64). Catalysed by 2-polyprenyl-6-hydroxyphenyl methylase / 3-demethylubiquinone-9 3-methyltransferase: ubiG.
* UDP-glucose <=> D-Glucose 1-phosphate. UTP + D-Glucose 1-phosphate <=> Diphosphate + UDP-glucose (R00289, EC 2.7.7.9). Catalysed by UTP--glucose-1-phosphate uridylyltransferase: galU (LHJ69_14965).
* alpha,alpha'-Trehalose 6-phosphate <=> alpha,alpha-Trehalose. alpha,alpha'-Trehalose 6-phosphate + H2O <=> alpha,alpha-Trehalose + Orthophosphate (R02778, EC 3.1.3.12). Catalysed by trehalose 6-phosphate phosphatase: otsB (LHJ69_00520).
* Prephytoene diphosphate <=> all-trans-Phytoene + Diphosphate (R07270, EC 2.5.1.32). Catalysed by 15-cis-phytoene synthase: hpnD.
* Enzyme N6-(dihydrolipoyl)lysine + NAD+ <=> Enzyme N6-(lipoyl)lysine + NADH + H+ (R07618, EC 1.8.1.4). Catalysed by dihydrolipoyl dehydrogenase: lpdA.

[Modules complete in this genome]
* Valine/isoleucine biosynthesis, pyruvate => valine / 2-oxobutanoate => isoleucine (M00019)
* Cysteine biosynthesis, serine => cysteine (M00021)
* Phenylalanine biosynthesis, chorismate => phenylpyruvate => phenylalanine (M00024)
* Histidine biosynthesis, PRPP => histidine (M00026)
* Glyoxylate cycle (M00012)
* Heme biosynthesis, plants and bacteria, glutamate => heme (M00121)
* Leucine biosynthesis, 2-oxoisovalerate => 2-oxoisocaproate (M00432)
* dTDP-L-Rha biosynthesis, Glc-1P => dTDP-L-Rha (M00793)
